One subsystem of AGORA2 Enterococcus faecium 504, a genome-scale metabolic model of Enterococcus faecium 504, version 2.01: 4 reactions and 8 genes.

reaction | equation | compartment | EC | gene rule | PMID
O-Acylcarnitine acylhydrolase | H2O + O-Acylcarnitine <=> R total + L-Carnitine + H+ | cytosol | - | HMPREF1347_RS05175 | -
Acetyl Coenzyme A Acp Transacylase | acyl carrier protein + Acetyl-CoA <=> Acetyl-ACP + CoA | cytosol | 2.3.1.38 | HMPREF1347_RS08090 and HMPREF1347_RS08070 | -
Malonyl Coenzyme A-Acp Transacylase | acyl carrier protein + Malonyl-CoA <=> CoA + Malonyl-[acyl-carrier protein] | cytosol | 2.3.1.85 | WP_002287616.1 or HMPREF1347_RS07090 or HMPREF1347_RS08080 | -
Palmitoyl-CoA:retinol O-acyltransferase | O2 + Palmitoyl-CoA (n-C16:0CoA) + All-trans-Retinol => Retinyl Palmitate + CoA + H2O | cytosol | - | HMPREF1347_RS07545 or WP_002291445.1 | -

Subsystem: Fatty acid oxidation